SRR9206367.asm1 (Gibbons-Lab/2021_microbiome_course_data): Valine, leucine and isoleucine degradation
Organism: an organism or community that the file does not name
6 reactions and 3 genes.
The model file names no subsystems; reactions are grouped by the subsystem or pathway that their identifiers have in BiGG, VMH, KEGG or MetaCyc, so a group may be only a fragment of its pathway.

- Trans-2-Methylbut-2-enoyl-CoA + H2O => (S)-3-Hydroxy-2-methylbutyryl-CoA in the cytosol. 2 Methylprop 2 enoyl CoA  2 Methylbut 2 enoyl CoA (EC 4.2.1.17), no gene assigned. Rhea 31119, 31120; KEGG R04204; MetaNetX MNXR97894.
- (S)-3-Hydroxy-2-methylbutyryl-CoA + NAD+ <=> 2-Methyl-3-acetoacetyl-CoA + H+ + NADH in the cytosol. 3 hydroxyacyl CoA dehydrogenase  2 Methylacetoacetyl CoA (EC 1.1.1.178, 1.1.1.35), encoded by k141_42_57. Rhea 13281, 13282; KEGG R04203; MetaNetX MNXR100550.
- 2-Methyl-3-acetoacetyl-CoA + CoA => Acetyl-CoA + Propanoyl-CoA in the cytosol. 2-Methylacetyl-CoA thiolase (EC 2.3.1.16, 2.3.1.9), no gene assigned. Rhea 30719, 30720; KEGG R00927; MetaNetX MNXR95195.
- 4-Methyl-2-oxopentanoate + CoA + NAD+ <=> CO2 + Isovaleryl-CoA + NADH in the cytosol. 2-oxoisovalerate dehydrogenase (acylating; 4-methyl-2-oxopentaoate) (EC 1.2.1.25), encoded by k141_23_171 or k141_25_129. Rhea 25177, 25178; KEGG R01651; MetaNetX MNXR102172.
- 3-Methyl-2-oxobutanoate + CoA + NAD+ => CO2 + Isobutyryl-CoA + NADH in the cytosol. 2-oxoisovalerate dehydrogenase (acylating; 3-methyl-2-oxobutanoate) (EC 1.2.1.25), encoded by k141_23_171 or k141_25_129. Rhea 13997, 13998; KEGG R01210; MetaNetX MNXR102173.
- (S)-3-Methyl-2-oxopentanoate + CoA + NAD+ => 2-Methylbutanoyl-CoA + CO2 + NADH in the cytosol. 2-oxoisovalerate dehydrogenase (acylating; 3-methyl-2-oxopentanoate) (EC 1.2.1.25), encoded by k141_23_171 or k141_25_129. Rhea 30907, 30908; MetaNetX MNXR102174.

Genes: k141_42_57, k141_23_171, k141_25_129